# One carbon pool by folate - Chlamydia psittaci GR9
KEGG pathway cpsg00670
Organism: Chlamydia psittaci GR9 (Prokaryotes > Bacteria > Chlamydiota > Chlamydia)
Derived from the reference map by orthology, which does not show that the pathway is active here.
Class: Metabolism > Metabolism of cofactors and vitamins

C1-unit interconversion, prokaryotes (module M00140, partly present)
1) Tetrahydrofolate <=> 5,10-Methylenetetrahydrofolate. 5,10-Methylenetetrahydrofolate + Glycine + H2O <=> Tetrahydrofolate + L-Serine (R00945, EC 2.1.2.1). Catalysed by glycine hydroxymethyltransferase: glyA (B598_0254).
2) 5,10-Methylenetetrahydrofolate <=> 5,10-Methenyltetrahydrofolate. 5,10-Methylenetetrahydrofolate + NADP+ <=> 5,10-Methenyltetrahydrofolate + NADPH (R01220, EC 1.5.1.5). Catalysed by methylenetetrahydrofolate dehydrogenase (NADP+) / methenyltetrahydrofolate cyclohydrolase: B598_0494.
3) 5,10-Methenyltetrahydrofolate <=> 10-Formyltetrahydrofolate. 5,10-Methenyltetrahydrofolate + H2O <=> 10-Formyltetrahydrofolate + H+ (R01655, EC 3.5.4.9). Catalysed by methylenetetrahydrofolate dehydrogenase (NADP+) / methenyltetrahydrofolate cyclohydrolase: B598_0494.
4) 10-Formyltetrahydrofolate <=> Tetrahydrofolate. Reaction R00943. No gene is listed for this step.

Further reactions
- Dihydrofolate <=> Tetrahydrofolate. Tetrahydrofolate + NAD+ <=> Dihydrofolate + NADH + H+ (R00936, EC 1.5.1.3). Catalysed by dihydrofolate reductase: B598_1069.
- Dihydrofolate <=> Tetrahydrofolate. Tetrahydrofolate + NADP+ <=> Dihydrofolate + NADPH + H+ (R00939, EC 1.5.1.3). Catalysed by dihydrofolate reductase: B598_1069.
- Folinic acid => 5,10-Methenyltetrahydrofolate. ATP + Folinic acid + H+ <=> ADP + Orthophosphate + 5,10-Methenyltetrahydrofolate (R02301, EC 6.3.3.2). Catalysed by 5-formyltetrahydrofolate cyclo-ligase: B598_1065.
- Folate => Tetrahydrofolate. Tetrahydrofolate + 2 NAD+ <=> Folate + 2 NADH + 2 H+ (R00937, EC 1.5.1.3). Catalysed by dihydrofolate reductase: B598_1069.
- Folate => Tetrahydrofolate. Tetrahydrofolate + 2 NADP+ <=> Folate + 2 NADPH + 2 H+ (R00940, EC 1.5.1.3). Catalysed by dihydrofolate reductase: B598_1069.
- Folate <=> Dihydrofolate. Dihydrofolate + NAD+ <=> Folate + NADH + H+ (R02235, EC 1.5.1.3). Catalysed by dihydrofolate reductase: B598_1069.
- Folate <=> Dihydrofolate. Dihydrofolate + NADP+ <=> Folate + NADPH + H+ (R02236, EC 1.5.1.3). Catalysed by dihydrofolate reductase: B598_1069.

Other genes on the map
- lpdA (B598_1000): dihydrolipoyl dehydrogenase [K00382; EC 1.8.1.4]
- gcvH (B598_0393): glycine cleavage system H protein [K02437]
